1-Acyl-sn-glycero-3-phosphoethanolamine (N-C14:0) metabolism (SMP0698892)

Organism: Yersinia bercovieri
Category: Metabolite Pathway / Metabolic
Propagated by homology from SMP0653278

Description
The metabolism of 1-Acyl-sn-glycero-3-phosphoethanolamine compounds represents a tightly coordinated sequence of biosynthetic and degradative processes that connect lipid metabolism with central carbon pathways such as glycolysis. The pathway typically begins with the formation of glycerol 3-phosphate, generated through the NADPH-dependent reduction of dihydroxyacetone phosphate (DHAP) by glycerol-3-phosphate dehydrogenase, linking the lipid pathway to glycolytic intermediates. This glycerol 3-phosphate then serves as a foundational scaffold for phospholipid biosynthesis. In the first acylation step, glycerol-3-phosphate acyltransferase transfers an acyl group from a corresponding acyl-CoA (such as lauroyl-, myristoyl-, or palmitoyl-CoA) to the sn-1 position, producing a lysophosphatidic acid (LysoPA) species. A second acyl chain, typically unsaturated, is added at the sn-2 position by 1-acylglycerol-3-phosphate O-acyltransferase, forming a fully acylated phosphatidic acid (PA). This PA is then activated by CDP-diglyceride synthetase using cytidine triphosphate (CTP) to yield CDP-diacylglycerol (CDP-DG), a key intermediate in the biosynthesis of phospholipids. Through the action of phosphatidylserine synthase, L-serine is incorporated to form phosphatidylserine (PS), which is subsequently decarboxylated by phosphatidylserine decarboxylase to produce phosphatidylethanolamine (PE). This PE can then undergo N-acylation of its ethanolamine headgroup, catalyzed by phospholipase A1, which transfers an additional acyl group (often saturated) from an acyl-CoA to form 1-Acyl-sn-glycero-3-phosphoethanolamine (N-acyl-PE). At this point, the N-acyl-PE molecule may function as a membrane-associated signaling or structural lipid. However, it can also be routed back into central metabolism. Glycerophosphoryl diester phosphodiesterase hydrolyzes the compound to yield 1-acyl-sn-glycerol 3-phosphate, ethanolamine, and a proton. The liberated ethanolamine is further catabolized by ethanolamine ammonia-lyase, which converts it into acetaldehyde and ammonia. Acetaldehyde is then oxidized by acetaldehyde dehydrogenase in the presence of NAD⁺ and Coenzyme A to form acetyl-CoA, a core metabolic intermediate that feeds directly into the TCA cycle or glycolysis via the acetyl-CoA.